Transport, periplasmatic in Salmonella enterica subsp enterica serovar Enteritidis str CDC 2010K 1018 (part 1 of 2)
Subsystem of AGORA2 Salmonella enterica subsp enterica serovar Enteritidis str CDC 2010K 1018, a genome-scale metabolic model of Salmonella enterica subsp enterica serovar Enteritidis str CDC 2010K 1018, version 2.01. It holds 404 reactions.

reaction | equation | compartment | EC | gene rule | PMID
12PPD_Stex: (S)-propane-1,2-diol diffusion extracellular to periplasm | (S)-propane-1,2-diol [extracellular space] <-> (S)-propane-1,2-diol [periplasm] | several | - | - | -
12PPDtpp: S-Propane-1,2-diol facilitated transport, periplasmatic | (S)-propane-1,2-diol [periplasm] <-> (S)-propane-1,2-diol [cytosol] | several | - | - | -
15DAPtex: 1,5-Diaminopentane diffusion extracellular to periplasm | 1,5-Diaminopentane [extracellular space] <-> 1,5-Diaminopentane [periplasm] | several | - | - | -
CADVtpp: Lysine/Cadaverine antiporter, periplasmatic | 1,5-Diaminopentane [cytosol] + proton [periplasm] + L-lysine [periplasm] <-> 1,5-Diaminopentane [periplasm] + proton [cytosol] + L-lysine [cytosol] | several | - | - | -
LYSt2rpp: L-lysine reversible transport via proton symport, periplasmatic | proton [periplasm] + L-lysine [periplasm] <-> proton [cytosol] + L-lysine [cytosol] | several | - | - | -
LYSt3pp: L-lysine transport out via proton antiport (cytoplasm to extracellular), periplasmatic | proton [periplasm] + L-lysine [cytosol] -> proton [cytosol] + L-lysine [periplasm] | several | - | - | -
LYS_Ltex: L-lysine diffusion extracellular to periplasm | L-lysine [extracellular space] <-> L-lysine [periplasm] | several | - | - | -
15DAPtpp: 1,5-Diaminopentane (cadaverine) export, periplasmatic | 1,5-Diaminopentane [cytosol] -> 1,5-Diaminopentane [periplasm] | several | - | - | -
2DDGLCNtex: 2-Dehydro-3-deoxy-D-gluconate diffusion extracellular to periplasm | 2-Dehydro-3-deoxy-D-gluconate [extracellular space] <-> 2-Dehydro-3-deoxy-D-gluconate [periplasm] | several | - | - | -
DDGLCNt2rpp: 2-dehydro-3-deoxy-D-gluconate transport via proton symport, reversible, periplasmatic | 2-Dehydro-3-deoxy-D-gluconate [periplasm] + proton [periplasm] <-> 2-Dehydro-3-deoxy-D-gluconate [cytosol] + proton [cytosol] | several | - | - | -
2DMMQ8tex: 2-Demethylmenaquinone 8 diffusion extracellular to periplasm | 2-Demethylmenaquinone 8 [extracellular space] <-> 2-Demethylmenaquinone 8 [periplasm] | several | - | - | -
2DMMQ8abcpp: 2-Demethylmenaquinone 8 uptake via ABC transporter, periplasmatic | 2-Demethylmenaquinone 8 [periplasm] + ATP [cytosol] + Water [cytosol] -> 2-Demethylmenaquinone 8 [cytosol] + ADP [cytosol] + proton [cytosol] + hydrogenphosphate [cytosol] | several | - | - | -
34DHPHAtex: (3,4-dihydroxyphenyl)acetate diffusion extracellular to periplasm | (3,4-dihydroxyphenyl)acetate [extracellular space] <-> (3,4-dihydroxyphenyl)acetate [periplasm] | several | - | - | -
34DHPHAt2rpp: (3,4-dihydroxyphenyl)acetate transport in via proton symport reversible, periplasmatic | (3,4-dihydroxyphenyl)acetate [periplasm] + proton [periplasm] <-> (3,4-dihydroxyphenyl)acetate [cytosol] + proton [cytosol] | several | - | - | -
34DHPHEtex: L-dopa diffusion extracellular to periplasm | L-dopa [extracellular space] <-> L-dopa [periplasm] | several | - | - | -
DOPA34DHPHEtpp: L-Dopa/Dopamine antiport, periplasmatic | L-dopa [periplasm] + Dopamine [cytosol] <-> L-dopa [cytosol] + Dopamine [periplasm] | several | - | - | -
DOPAtex: Dopamine diffusion extracellular to periplasm | Dopamine [extracellular space] <-> Dopamine [periplasm] | several | - | - | -
3HPHACtex: 3-Hydroxyphenylacetate diffusion extracellular to periplasm | 3-Hydroxyphenylacetate [extracellular space] <-> 3-Hydroxyphenylacetate [periplasm] | several | - | - | -
33HPHACt2rpp: 3-Hydroxyphenylacetate transport in via proton symport reversible, periplasmatic | 3-Hydroxyphenylacetate [periplasm] + proton [periplasm] <-> 3-Hydroxyphenylacetate [cytosol] + proton [cytosol] | several | - | - | -
4ABUTtex: 4-Aminobutanoate diffusion extracellular to periplasm | 4-Aminobutanoate [extracellular space] <-> 4-Aminobutanoate [periplasm] | several | - | - | -
ABUTt2rpp: Transport of 4-Aminobutyrate  via Proton Symport, Reversible, periplasmatic | 4-Aminobutanoate [periplasm] + proton [periplasm] <-> 4-Aminobutanoate [cytosol] + proton [cytosol] | several | - | - | -
5ASAtex: 5-aminosalicylic acid (Mesalamine) diffusion extracellular to periplasm | 5-Aminosalicylic Acid (Mesalamine) [extracellular space] <-> 5-Aminosalicylic Acid (Mesalamine) [periplasm] | several | - | - | -
5ASAppp: 5-aminosalicylic acid permease, periplasmatic | 5-Aminosalicylic Acid (Mesalamine) [periplasm] <-> 5-Aminosalicylic Acid (Mesalamine) [cytosol] | several | - | - | -
5FURAtex: 5-Fluorouracil diffusion extracellular to periplasm | 5-Fluorouracil [extracellular space] <-> 5-Fluorouracil [periplasm] | several | - | - | -
5FURAtpp: 5-Fluorouracil transport via Faciliated Diffusion, periplasmatic | 5-Fluorouracil [periplasm] <-> 5-Fluorouracil [cytosol] | several | - | - | -
7A_CZPtex: 7-Aminoclonazepam diffusion extracellular to periplasm | 7-Aminoclonazepam [extracellular space] <-> 7-Aminoclonazepam [periplasm] | several | - | - | -
AC5ASAppp: N-Acetyl-5-Aminosalicylic Acid permease, periplasmatic | N-Acetyl-5-Aminosalicylic Acid [cytosol] <-> N-Acetyl-5-Aminosalicylic Acid [periplasm] | several | - | - | -
AC5ASAtex: N-Acetyl-5-Aminosalicylic Acid diffusion extracellular to periplasm | N-Acetyl-5-Aminosalicylic Acid [extracellular space] <-> N-Acetyl-5-Aminosalicylic Acid [periplasm] | several | - | - | -
ACALDtex: acetaldehyde diffusion extracellular to periplasm | Acetaldehyde [extracellular space] <-> Acetaldehyde [periplasm] | several | - | - | -
ACALDtpp: Acetaldehyde Reversible Transport, periplasmatic | Acetaldehyde [periplasm] <-> Acetaldehyde [cytosol] | several | - | - | -
ACGAMtex: N-acetyl-D-glucosamine diffusion extracellular to periplasm | N-acetyl-D-glucosamine [extracellular space] <-> N-acetyl-D-glucosamine [periplasm] | several | - | - | -
ACGAMt2pp: N-acetylglucosamine transport via proton symport irreversible, periplasmatic | N-acetyl-D-glucosamine [periplasm] + proton [periplasm] -> N-acetyl-D-glucosamine [cytosol] + proton [cytosol] | several | - | - | -
ACGAptspp: N-Acetyl-D-glucosamine transport via PEP:Pyr PTS, periplasmatic | N-acetyl-D-glucosamine [periplasm] + Phosphoenolpyruvate [cytosol] -> N-acetyl-D-glucosamine 6-phosphate(2-) [cytosol] + Pyruvate [cytosol] | several | - | - | -
PYRt2rpp: Transport of Pyruvate Reversible via Proton Symport, periplasmatic | proton [periplasm] + Pyruvate [periplasm] <-> proton [cytosol] + Pyruvate [cytosol] | several | - | - | -
ACISNZDppp: N-Acetylisoniazid permease, periplasmatic | N-Acetylisoniazid [cytosol] <-> N-Acetylisoniazid [periplasm] | several | - | - | -
ACISNZDtex: N-Acetylisoniazid diffusion extracellular to periplasm | N-Acetylisoniazid [extracellular space] <-> N-Acetylisoniazid [periplasm] | several | - | - | -
ACNAMtex: N-acetylneuraminate diffusion extracellular to periplasm | N-acetylneuraminate [extracellular space] <-> N-acetylneuraminate [periplasm] | several | - | - | -
ACNAMabcpp: N-acetylneuraminic acid uptake via ABC transporter, periplasmatic | N-acetylneuraminate [periplasm] + ATP [cytosol] + Water [cytosol] -> N-acetylneuraminate [cytosol] + ADP [cytosol] + proton [cytosol] + hydrogenphosphate [cytosol] | several | - | - | -
ACtex: acetate diffusion extracellular to periplasm | Acetate [extracellular space] <-> Acetate [periplasm] | several | - | - | -
ACtrpp: acetate transporter, periplasmatic | Acetate [periplasm] <-> Acetate [cytosol] | several | - | - | -
ADEtex: Adenine diffusion extracellular to periplasm | Adenine [extracellular space] <-> Adenine [periplasm] | several | - | - | -
ADOCBLtex: Adenosylcobalamin diffusion extracellular to periplasm | Adenosylcobalamin [extracellular space] <-> Adenosylcobalamin [periplasm] | several | - | - | -
ADOCBLabcpp: Adenosylcobalamin transport via ABC system, periplasmatic | Adenosylcobalamin [periplasm] + ATP [cytosol] + Water [cytosol] -> Adenosylcobalamin [cytosol] + ADP [cytosol] + proton [cytosol] + hydrogenphosphate [cytosol] | several | - | - | -
CBLTDepp: Release of B12 by SIMPle Diffusion, periplasmatic | Adenosylcobalamin [cytosol] -> Adenosylcobalamin [periplasm] | several | - | - | -
AKGtex: 2-Oxoglutarate diffusion extracellular to periplasm | 2-Oxoglutarate [extracellular space] <-> 2-Oxoglutarate [periplasm] | several | - | - | -
AKGt2rpp: 2-oxoglutarate reversible transport via symport, periplasmatic | 2-Oxoglutarate [periplasm] + proton [periplasm] <-> 2-Oxoglutarate [cytosol] + proton [cytosol] | several | - | - | -
ALAASPtex: L-alanyl-L-aspartate diffusion extracellular to periplasm | L-alanyl-L-aspartate [extracellular space] <-> L-alanyl-L-aspartate [periplasm] | several | - | - | -
ALAASPabcpp: L-alanyl-L-aspartate transport via ABC system, periplasmatic | L-alanyl-L-aspartate [periplasm] + ATP [cytosol] + Water [cytosol] -> ADP [cytosol] + L-alanyl-L-aspartate [cytosol] + proton [cytosol] + hydrogenphosphate [cytosol] | several | - | - | -
ALAGLNtex: L-alanyl-L-glutamine diffusion extracellular to periplasm | L-alanyl-L-glutamine [extracellular space] <-> L-alanyl-L-glutamine [periplasm] | several | - | - | -
ALAGLNabcpp: L-alanyl-L-glutamine transport via ABC system, periplasmatic | L-alanyl-L-glutamine [periplasm] + ATP [cytosol] + Water [cytosol] -> ADP [cytosol] + L-alanyl-L-glutamine [cytosol] + proton [cytosol] + hydrogenphosphate [cytosol] | several | - | - | -
ALAGLUtex: L-alanyl-L-glutamate diffusion extracellular to periplasm | L-alanyl-L-glutamate [extracellular space] <-> L-alanyl-L-glutamate [periplasm] | several | - | - | -
ALAGLUabcpp: L-alanyl-L-glutamate transport via ABC system, periplasmatic | L-alanyl-L-glutamate [periplasm] + ATP [cytosol] + Water [cytosol] -> ADP [cytosol] + L-alanyl-L-glutamate [cytosol] + proton [cytosol] + hydrogenphosphate [cytosol] | several | - | - | -
ALAGLYtex: L-alanylglycine diffusion extracellular to periplasm | L-alanylglycine [extracellular space] <-> L-alanylglycine [periplasm] | several | - | - | -
ALAGLYabcpp: L-alanylglycine transport via ABC system, periplasmatic | L-alanylglycine [periplasm] + ATP [cytosol] + Water [cytosol] -> ADP [cytosol] + L-alanylglycine [cytosol] + proton [cytosol] + hydrogenphosphate [cytosol] | several | - | - | -
ALAHIStex: L-alanyl-L-histidine diffusion extracellular to periplasm | L-alanyl-L-histidine [extracellular space] <-> L-alanyl-L-histidine [periplasm] | several | - | - | -
ALAHISabcpp: L-alanyl-L-histidine transport via ABC system, periplasmatic | L-alanyl-L-histidine [periplasm] + ATP [cytosol] + Water [cytosol] -> ADP [cytosol] + L-alanyl-L-histidine [cytosol] + proton [cytosol] + hydrogenphosphate [cytosol] | several | - | - | -
ALALEUtex: L-alanyl-L-leucine diffusion extracellular to periplasm | L-alanyl-L-leucine [extracellular space] <-> L-alanyl-L-leucine [periplasm] | several | - | - | -
ALALEUabcpp: L-alanyl-L-leucine transport via ABC system, periplasmatic | L-alanyl-L-leucine [periplasm] + ATP [cytosol] + Water [cytosol] -> ADP [cytosol] + L-alanyl-L-leucine [cytosol] + proton [cytosol] + hydrogenphosphate [cytosol] | several | - | - | -
ALATHRtex: L-alanyl-L-threonine diffusion extracellular to periplasm | L-alanyl-L-threonine [extracellular space] <-> L-alanyl-L-threonine [periplasm] | several | - | - | -
ALATHRabcpp: L-alanyl-L-threonine transport via ABC system, periplasmatic | L-alanyl-L-threonine [periplasm] + ATP [cytosol] + Water [cytosol] -> ADP [cytosol] + L-alanyl-L-threonine [cytosol] + proton [cytosol] + hydrogenphosphate [cytosol] | several | - | - | -
ALA_Dtex: D-alanine diffusion extracellular to periplasm | D-alanine [extracellular space] <-> D-alanine [periplasm] | several | - | - | -
DALAt2rpp: D-Alanine Transport via Proton Symport, periplasmatic | D-alanine [periplasm] + proton [periplasm] <-> D-alanine [cytosol] + proton [cytosol] | several | - | - | -
ALA_Ltex: L-alanine diffusion extracellular to periplasm | L-alanine [extracellular space] <-> L-alanine [periplasm] | several | - | - | -
ALAPAT4tepp: Transport of Alanine via Pat4, periplasmatic | L-alanine [periplasm] <-> L-alanine [cytosol] | several | - | - | -
ALAt2pp: L-alanine transport in via proton symport, periplasmatic | L-alanine [periplasm] + proton [periplasm] -> L-alanine [cytosol] + proton [cytosol] | several | - | - | -
ALLTNtex: Allantoin diffusion extracellular to periplasm | Allantoin [extracellular space] <-> Allantoin [periplasm] | several | - | - | -
ALLTNt2rpp: Allatoin transport in via proton symport, periplasmatic | Allantoin [periplasm] + proton [periplasm] <-> Allantoin [cytosol] + proton [cytosol] | several | - | - | -
ANZPtex: 7-Amino Nitrozepam diffusion extracellular to periplasm | 7-Amino Nitrozepam [extracellular space] <-> 7-Amino Nitrozepam [periplasm] | several | - | - | -
ARAB_Ltex: L-arabinose diffusion extracellular to periplasm | L-arabinose [extracellular space] <-> L-arabinose [periplasm] | several | - | - | -
ARBabcpp: L-arabinose transport via ABC system, periplasmatic | L-arabinose [periplasm] + ATP [cytosol] + Water [cytosol] -> ADP [cytosol] + L-arabinose [cytosol] + proton [cytosol] + hydrogenphosphate [cytosol] | several | 3.6.3.17 | - | -
ARBTtex: Arbutin diffusion extracellular to periplasm | Arbutin [extracellular space] <-> Arbutin [periplasm] | several | - | - | -
ARBTptspp: arbutin transport via PEP:Pyr PTS, periplasmatic | Arbutin [periplasm] + Phosphoenolpyruvate [cytosol] -> Arbutin 6-phosphate [cytosol] + Pyruvate [cytosol] | several | - | - | -
ARG_Ltex: L-arginine diffusion extracellular to periplasm | L-arginine [extracellular space] <-> L-arginine [periplasm] | several | - | - | -
r1667pp: Y+Lat2 Utilized Transport, periplasmatic | L-arginine [periplasm] + Ornithine [cytosol] <-> L-arginine [cytosol] + Ornithine [periplasm] | several | - | - | -
ORNabcpp: ornithine transport via ABC system, periplasmatic | ATP [cytosol] + Water [cytosol] + Ornithine [periplasm] -> ADP [cytosol] + proton [cytosol] + Ornithine [cytosol] + hydrogenphosphate [cytosol] | several | 3.6.3.21 | - | -
ORNt2rpp: orntithine reversible transport in via proton symport, periplasmatic | proton [periplasm] + Ornithine [periplasm] <-> proton [cytosol] + Ornithine [cytosol] | several | - | - | -
PTRCORNt7pp: putrescine/ornithine antiporter, periplasmatic | Ornithine [cytosol] + Putrescine [periplasm] <-> Ornithine [periplasm] + Putrescine [cytosol] | several | - | - | -
ORNtex: Ornithine diffusion extracellular to periplasm | Ornithine [extracellular space] <-> Ornithine [periplasm] | several | - | - | -
ASP_Ltex: L-aspartate diffusion extracellular to periplasm | L-aspartate [extracellular space] <-> L-aspartate [periplasm] | several | - | - | -
ASPabcpp: L-aspartate transport via ABC system, periplasmatic | L-aspartate [periplasm] + ATP [cytosol] + Water [cytosol] -> ADP [cytosol] + L-aspartate [cytosol] + proton [cytosol] + hydrogenphosphate [cytosol] | several | 3.6.3.21 | - | -
ASPt2_2ipp: Aspartate transport via proton symport (2 H) irreversible, periplasmatic | L-aspartate [periplasm] + 2 proton [periplasm] -> L-aspartate [cytosol] + 2 proton [cytosol] | several | - | - | -
ASPt2_3pp: L-asparate transport via proton symport (3 H), periplasmatic | L-aspartate [periplasm] + 3 proton [periplasm] -> L-aspartate [cytosol] + 3 proton [cytosol] | several | - | - | -
BHBtex: (R)-3-hydroxybutyrate diffusion extracellular to periplasm | (R)-3-hydroxybutyrate [extracellular space] <-> (R)-3-hydroxybutyrate [periplasm] | several | - | - | -
BHBtppp: Transport of (R)-3-hydroxybutanoate [extraorganism-cytosol](passive), periplasmatic | (R)-3-hydroxybutyrate [periplasm] <-> (R)-3-hydroxybutyrate [cytosol] | several | - | - | -
BZAMt2rpp: Benzamide transport via proton symport, periplasm | Benzamide [periplasm] + proton [periplasm] <-> Benzamide [cytosol] + proton [cytosol] | several | - | - | -
BZtepp: beta-glucuronidase reaction product export Benzoate, periplasmatic | benzoate [cytosol] -> benzoate [periplasm] | several | - | - | -
BZtex: benzoate diffusion extracellular to periplasm | benzoate [extracellular space] <-> benzoate [periplasm] | several | - | - | -
CA2tex: calcium(2+) diffusion extracellular to periplasm | calcium(2+) [extracellular space] <-> calcium(2+) [periplasm] | several | 3.6.3.8 | - | -
CAt4ipp: Calcium transport via proton antiport, irreversible, periplasmatic | calcium(2+) [periplasm] + proton [cytosol] -> calcium(2+) [cytosol] + proton [periplasm] | several | - | - | -
CBL1tex: Cob(I)alamin diffusion extracellular to periplasm | Cob(I)alamin [extracellular space] <-> Cob(I)alamin [periplasm] | several | - | - | -
CBL1abcpp: Cob(1)alamin transport via ABC system, periplasmatic | ATP [cytosol] + Cob(I)alamin [periplasm] + Water [cytosol] -> ADP [cytosol] + Cob(I)alamin [cytosol] + proton [cytosol] + hydrogenphosphate [cytosol] | several | 3.6.3.33 | - | -
CBl1tepp: Cobalamin secretion, periplasmatic | Cob(I)alamin [cytosol] -> Cob(I)alamin [periplasm] | several | - | - | -
CBL2tex: Cob(II)alamin diffusion extracellular to periplasm | Cob(II)alamin [extracellular space] <-> Cob(II)alamin [periplasm] | several | - | - | -
CBL2abcpp: Cob(II)alamin transport via ABC system, periplasmatic | ATP [cytosol] + Cob(II)alamin [periplasm] + Water [cytosol] -> ADP [cytosol] + Cob(II)alamin [cytosol] + proton [cytosol] + hydrogenphosphate [cytosol] | several | - | - | -
CD2abc1pp: cadmium transport out via ABC system, periplasmatic | ATP [cytosol] + Cadmium [cytosol] + Water [cytosol] -> ADP [cytosol] + Cadmium [periplasm] + proton [cytosol] + hydrogenphosphate [cytosol] | several | - | - | -
CD2tex: Cadmium diffusion extracellular to periplasm | Cadmium [extracellular space] <-> Cadmium [periplasm] | several | - | - | -
CGLYtex: L-cysteinylglycine diffusion extracellular to periplasm | L-cysteinylglycine [extracellular space] <-> L-cysteinylglycine [periplasm] | several | - | - | -
CGLYabcpp: L-cysteinylglycine transport via ABC system, periplasmatic | ATP [cytosol] + L-cysteinylglycine [periplasm] + Water [cytosol] -> ADP [cytosol] + L-cysteinylglycine [cytosol] + proton [cytosol] + hydrogenphosphate [cytosol] | several | - | - | -
CHLPHNCLtex: Chloramphenicol diffusion extracellular to periplasm | Chloramphenicol [extracellular space] <-> Chloramphenicol [periplasm] | several | - | - | -
CITtex: Citrate diffusion extracellular to periplasm | Citrate [extracellular space] <-> Citrate [periplasm] | several | - | - | -
CITt2pp: citrate transport in via proton symport, periplasmatic | Citrate [periplasm] + proton [periplasm] -> Citrate [cytosol] + proton [cytosol] | several | - | - | -
CITt7pp: Citrate transport via succinate antiport, periplasmatic | Citrate [periplasm] + Succinate [cytosol] <-> Citrate [cytosol] + Succinate [periplasm] | several | - | - | -
SUCCt2_2pp: succinate transport via proton symport (2 H), periplasmatic | 2 proton [periplasm] + Succinate [periplasm] -> 2 proton [cytosol] + Succinate [cytosol] | several | - | - | -
SUCCtpp: Succinate transport via diffusion, periplasmatic | Succinate [cytosol] <-> Succinate [periplasm] | several | - | - | -
SUCCt2_3pp: Succintate transport via proton symport (3 H), periplasmatic | 3 proton [periplasm] + Succinate [periplasm] -> 3 proton [cytosol] + Succinate [cytosol] | several | - | - | -
SUCCtex: Succinate diffusion extracellular to periplasm | Succinate [extracellular space] <-> Succinate [periplasm] | several | - | - | -
CLtex: Chloride diffusion extracellular to periplasm | Chloride [extracellular space] <-> Chloride [periplasm] | several | - | - | -
r2137pp: Major Facilitator(MFS) TCDB:2.A.1.14.6, periplasmatic | Chloride [periplasm] <-> Chloride [cytosol] | several | - | - | -
CO2tex: carbon dioxide diffusion extracellular to periplasm | Carbon dioxide [extracellular space] <-> Carbon dioxide [periplasm] | several | - | - | -
CO2tpp: CO2 Transporter via Diffusion, periplasmatic | Carbon dioxide [periplasm] <-> Carbon dioxide [cytosol] | several | - | - | -
COBALT2tex: Co2+ diffusion extracellular to periplasm | Co2+ [extracellular space] <-> Co2+ [periplasm] | several | - | - | -
COBALTt5pp: cobalt transport in/out via permease (no H+), periplasmatic | Co2+ [cytosol] <-> Co2+ [periplasm] | several | - | - | -
CRNtex: L-Carnitine diffusion extracellular to periplasm | L-Carnitine [extracellular space] <-> L-Carnitine [periplasm] | several | - | - | -
CRNt7pp: Carnitine/butyrobetaine antiporter, periplasmatic | L-Carnitine [periplasm] + gamma-butyrobetaine [cytosol] <-> L-Carnitine [cytosol] + gamma-butyrobetaine [periplasm] | several | - | - | -
GBBTNtex: gamma-butyrobetaine diffusion extracellular to periplasm | gamma-butyrobetaine [extracellular space] <-> gamma-butyrobetaine [periplasm] | several | - | - | -
CSNtex: cytosine diffusion extracellular to periplasm | cytosine [extracellular space] <-> cytosine [periplasm] | several | - | - | -
CSNt2pp: cytosine transport in via proton symport, periplasmatic | cytosine [periplasm] + proton [periplasm] -> cytosine [cytosol] + proton [cytosol] | several | - | - | -
CTBTtex: crotonobetaine diffusion extracellular to periplasm | crotonobetaine [extracellular space] <-> crotonobetaine [periplasm] | several | - | - | -
CTBTtpp: Crotonobetaine transport, periplasmatic | crotonobetaine [cytosol] -> crotonobetaine [periplasm] | several | - | - | -
CU2tex: Cu2+ diffusion extracellular to periplasm | Cu2+ [extracellular space] <-> Cu2+ [periplasm] | several | - | - | -
Cuabcpp: Copper transport via ABC system, periplasmatic | ATP [cytosol] + Cu2+ [periplasm] + Water [cytosol] -> ADP [cytosol] + Cu2+ [cytosol] + proton [cytosol] + hydrogenphosphate [cytosol] | several | - | - | -
Cut1pp: Copper export via ATPase, periplasmatic | ATP [cytosol] + Cu2+ [cytosol] + Water [cytosol] -> ADP [cytosol] + Cu2+ [periplasm] + proton [cytosol] + hydrogenphosphate [cytosol] | several | - | - | -
CYS_Ltex: L-cysteine diffusion extracellular to periplasm | L-cysteine [extracellular space] <-> L-cysteine [periplasm] | several | - | - | -
CYSt2rpp: L-cysteine reversible transport via proton symport, periplasmatic | L-cysteine [periplasm] + proton [periplasm] <-> L-cysteine [cytosol] + proton [cytosol] | several | - | - | -
CZPtex: Clonazepam diffusion extracellular to periplasm | Clonazepam [extracellular space] <-> Clonazepam [periplasm] | several | - | - | -
DFDCYTDtex: Gemcitabine diffusion extracellular to periplasm | Gemcitabine [extracellular space] <-> Gemcitabine [periplasm] | several | - | - | -
DFDCYTDDepp: Cytidine Deaminase (Gemcitabine), periplasmatic | Gemcitabine + Water + proton -> 2,2-Difluorodeoxyuridine + Ammonium | periplasm | - | - | -
DFDURItex: 2,2-Difluorodeoxyuridine diffusion extracellular to periplasm | 2,2-Difluorodeoxyuridine [extracellular space] <-> 2,2-Difluorodeoxyuridine [periplasm] | several | - | - | -
DMSOtex: Dimethyl sulfoxide diffusion extracellular to periplasm | Dimethyl sulfoxide [extracellular space] <-> Dimethyl sulfoxide [periplasm] | several | - | - | -
DMStex: Dimethyl sulfide diffusion extracellular to periplasm | Dimethyl sulfide [extracellular space] <-> Dimethyl sulfide [periplasm] | several | - | - | -
DRIBtex: 2-deoxy-D-ribose diffusion extracellular to periplasm | 2-deoxy-D-ribose [extracellular space] <-> 2-deoxy-D-ribose [periplasm] | several | - | - | -
DRIBabcpp: Deoxyribose transport via ABC system, periplasmatic | ATP [cytosol] + 2-deoxy-D-ribose [periplasm] + Water [cytosol] -> ADP [cytosol] + 2-deoxy-D-ribose [cytosol] + proton [cytosol] + hydrogenphosphate [cytosol] | several | - | - | -
ETHAtex: etha[c] diffusion extracellular to periplasm | Ethanolamine [extracellular space] <-> Ethanolamine [periplasm] | several | - | - | -
ETHAt2pp: Ethanolamine transport in via proton symport, periplasmatic | Ethanolamine [periplasm] + proton [periplasm] -> Ethanolamine [cytosol] + proton [cytosol] | several | - | - | -
ETOHtex: ethanol diffusion extracellular to periplasm | Ethanol [extracellular space] <-> Ethanol [periplasm] | several | - | - | -
ETOHt2rpp: ethanol reversible transport via proton symport, periplasmatic | Ethanol [periplasm] + proton [periplasm] <-> Ethanol [cytosol] + proton [cytosol] | several | - | - | -
FCSNtex: 5-Fluorocytosine diffusion extracellular to periplasm | 5-Fluorocytosine [extracellular space] <-> 5-Fluorocytosine [periplasm] | several | - | - | -
FCSNtpp: 5-fluorocytosine transport via Faciliated Diffusion, periplasmatic | 5-Fluorocytosine [periplasm] <-> 5-Fluorocytosine [cytosol] | several | - | - | -
FE2tex: Fe2+ diffusion extracellular to periplasm | Fe2+ [extracellular space] <-> Fe2+ [periplasm] | several | - | - | -
FE2abcpp: iron (II) transport via ABC system, periplasmatic | ATP [cytosol] + Fe2+ [periplasm] + Water [cytosol] -> ADP [cytosol] + Fe2+ [cytosol] + proton [cytosol] + hydrogenphosphate [cytosol] | several | - | - | -
FE3tex: Fe3+ diffusion extracellular to periplasm | Fe3+ [extracellular space] <-> Fe3+ [periplasm] | several | - | - | -
FE3abcpp: iron (III) transport via ABC system, periplasmatic | ATP [cytosol] + Fe3+ [periplasm] + Water [cytosol] -> ADP [cytosol] + Fe3+ [cytosol] + proton [cytosol] + hydrogenphosphate [cytosol] | several | 3.6.3.30 | - | -
FECRMtex: Ferrichrome diffusion extracellular to periplasm | Ferrichrome [extracellular space] <-> Ferrichrome [periplasm] | several | - | - | -
FECRMabcpp: Ferrichrome transport via ABC module, periplasmatic | ATP [cytosol] + Ferrichrome [periplasm] + Water [cytosol] -> ADP [cytosol] + Ferrichrome [cytosol] + proton [cytosol] + hydrogenphosphate [cytosol] | several | 3.6.3.34 | - | -
FORtex: Formate diffusion extracellular to periplasm | Formate [extracellular space] <-> Formate [periplasm] | several | - | - | -
FORt2rpp: formate transport in via proton symport, periplasmatic | Formate [periplasm] + proton [periplasm] <-> Formate [cytosol] + proton [cytosol] | several | - | - | -
FRUtex: D-Fructose diffusion extracellular to periplasm | D-Fructose [extracellular space] <-> D-Fructose [periplasm] | several | - | - | -
FRUptspp: D-fructose transport via PEP:Pyr PTS, periplasmatic | D-Fructose [periplasm] + Phosphoenolpyruvate [cytosol] -> D-Fructose 1-phosphate [cytosol] + Pyruvate [cytosol] | several | - | - | -
FUC1P_Ltex: L-Fucose 1-phosphate diffusion extracellular to periplasm | L-Fucose 1-phosphate [extracellular space] <-> L-Fucose 1-phosphate [periplasm] | several | - | - | -
F1PPtpp: Fucose 1-phosphate transport via phosphate antiport, periplasmatic | L-Fucose 1-phosphate [periplasm] + 2 hydrogenphosphate [cytosol] <-> L-Fucose 1-phosphate [cytosol] + 2 hydrogenphosphate [periplasm] | several | - | - | -
FUC_Ltex: L-fucose diffusion extracellular to periplasm | L-fucose [extracellular space] <-> L-fucose [periplasm] | several | - | - | -
FUCt2_1pp: L-fucose transport via proton symport (2 per proton), periplasmatic | 2 L-fucose [periplasm] + proton [periplasm] <-> 2 L-fucose [cytosol] + proton [cytosol] | several | - | - | -
FUMtex: Fumarate diffusion extracellular to periplasm | Fumarate [extracellular space] <-> Fumarate [periplasm] | several | - | - | -
FUMt2_2pp: Fumarate transport via proton symport (2 H), periplasmatic | Fumarate [periplasm] + 2 proton [periplasm] -> Fumarate [cytosol] + 2 proton [cytosol] | several | - | - | -
FUMt2rpp: fumarate reversible transport via symport, periplasmatic | Fumarate [periplasm] + proton [periplasm] <-> Fumarate [cytosol] + proton [cytosol] | several | - | - | -
G6Ptex: D-Glucose 6-phosphate diffusion extracellular to periplasm | D-Glucose 6-phosphate [extracellular space] <-> D-Glucose 6-phosphate [periplasm] | several | - | - | -
G6Pt6_2pp: Glucose-6-phosphate transport via phosphate antiport, periplasmatic | D-Glucose 6-phosphate [periplasm] + 2 hydrogenphosphate [cytosol] -> D-Glucose 6-phosphate [cytosol] + 2 hydrogenphosphate [periplasm] | several | - | - | -
GALCTN_Dtex: D-Galactonate diffusion extracellular to periplasm | D-Galactonate [extracellular space] <-> D-Galactonate [periplasm] | several | - | - | -
GALCTNt2rpp: D-galactonate transport via proton symport, reversible, periplasmatic | D-Galactonate [periplasm] + proton [periplasm] <-> D-Galactonate [cytosol] + proton [cytosol] | several | - | - | -
GALCT_Dtex: D-Galactarate diffusion extracellular to periplasm | D-Galactarate [extracellular space] <-> D-Galactarate [periplasm] | several | - | - | -
GALACtpp: galactarate transport in via proton symport, periplasmatic | D-Galactarate [periplasm] + proton [periplasm] <-> D-Galactarate [cytosol] + proton [cytosol] | several | - | - | -
GALTtex: galactitol diffusion extracellular to periplasm | galactitol [extracellular space] <-> galactitol [periplasm] | several | - | - | -
GALTptspp: Galactitol transport via PEP:Pyr PTS, periplasmatic | galactitol [periplasm] + Phosphoenolpyruvate [cytosol] -> Galactitol 1-phosphate [cytosol] + Pyruvate [cytosol] | several | - | - | -
GALURt2rpp: galacturonate transport in via proton symport, periplasmatic | D-Galacturonate [cytosol] + proton [cytosol] <-> D-Galacturonate [periplasm] + proton [periplasm] | several | - | - | -
GALURtex: D-Galacturonate diffusion extracellular to periplasm | D-Galacturonate [extracellular space] <-> D-Galacturonate [periplasm] | several | - | - | -
GALtex: D-Galactose diffusion extracellular to periplasm | D-Galactose [extracellular space] <-> D-Galactose [periplasm] | several | - | - | -
GALabcpp: D-galactose transport via ABC system, periplasmatic | ATP [cytosol] + D-Galactose [periplasm] + Water [cytosol] -> ADP [cytosol] + D-Galactose [cytosol] + proton [cytosol] + hydrogenphosphate [cytosol] | several | 3.6.3.17 | - | -
GALt2_2pp: D-Galactose Transport via Proton Symport, periplasmatic | D-Galactose [periplasm] + 2 proton [periplasm] <-> D-Galactose [cytosol] + 2 proton [cytosol] | several | - | - | -
GAMtex: D-Glucosamine diffusion extracellular to periplasm | D-Glucosamine [extracellular space] <-> D-Glucosamine [periplasm] | several | - | - | -
GAMptspp: D-glucosamine transport via PEP:Pyr PTS, periplasmatic | D-Glucosamine [periplasm] + Phosphoenolpyruvate [cytosol] -> D-Glucosamine 6-phosphate [cytosol] + Pyruvate [cytosol] | several | - | - | -
GAMt2rpp: glucosamine transport (proton symport), periplasmatic | D-Glucosamine [periplasm] + proton [periplasm] <-> D-Glucosamine [cytosol] + proton [cytosol] | several | - | - | -
GBBTNtpp: gamma-butyrobetaine transport, periplasmatic | gamma-butyrobetaine [cytosol] -> gamma-butyrobetaine [periplasm] | several | - | - | -
GCALDtex: glycolaldehyde diffusion extracellular to periplasm | glycolaldehyde [extracellular space] <-> glycolaldehyde [periplasm] | several | - | - | -
GCALDtpp: Glycoaldehydye reversible transport, periplasmatic | glycolaldehyde [periplasm] <-> glycolaldehyde [cytosol] | several | - | - | -
GLCNtex: D-gluconate diffusion extracellular to periplasm | D-gluconate [extracellular space] <-> D-gluconate [periplasm] | several | - | - | -
GLCNt2rpp: D-gluconate transport via proton symport, reversible, periplasmatic | D-gluconate [periplasm] + proton [periplasm] <-> D-gluconate [cytosol] + proton [cytosol] | several | - | - | -
GLCRtex: D-glucarate(2-) diffusion extracellular to periplasm | D-glucarate(2-) [extracellular space] <-> D-glucarate(2-) [periplasm] | several | - | - | -
GLCRt2pp: glucarate transport in via proton symport, periplasmatic | D-glucarate(2-) [periplasm] + proton [periplasm] <-> D-glucarate(2-) [cytosol] + proton [cytosol] | several | - | - | -
GLCURtex: D-glucuronate diffusion extracellular to periplasm | D-glucuronate [extracellular space] <-> D-glucuronate [periplasm] | several | - | - | -
GLCURt2rpp: glucuronate transport in via proton symport, periplasmatic | D-glucuronate [periplasm] + proton [periplasm] <-> D-glucuronate [cytosol] + proton [cytosol] | several | - | - | -
GLC_Dtex: D-glucose diffusion extracellular to periplasm | D-glucose [extracellular space] <-> D-glucose [periplasm] | several | - | - | -
GLCabcpp: D-glucose transport via ABC system, periplasmatic | ATP [cytosol] + D-glucose [periplasm] + Water [cytosol] -> ADP [cytosol] + D-glucose [cytosol] + proton [cytosol] + hydrogenphosphate [cytosol] | several | 3.6.3.17 | - | -
GLCptspp: D-glucose transport via PEP:Pyr PTS, periplasmatic | D-glucose [periplasm] + Phosphoenolpyruvate [cytosol] -> D-Glucose 6-phosphate [cytosol] + Pyruvate [cytosol] | several | - | - | -
GLCt2pp: D-glucose transport in via proton symport, periplasmatic | D-glucose [periplasm] + proton [periplasm] -> D-glucose [cytosol] + proton [cytosol] | several | - | - | -
GLN_Ltex: L-glutamine diffusion extracellular to periplasm | L-glutamine [extracellular space] <-> L-glutamine [periplasm] | several | - | - | -
GLNabcpp: L-glutamine transport via ABC system, periplasmatic | ATP [cytosol] + L-glutamine [periplasm] + Water [cytosol] -> ADP [cytosol] + L-glutamine [cytosol] + proton [cytosol] + hydrogenphosphate [cytosol] | several | 3.6.3.21 | - | -
GLU_Ltex: L-glutamate diffusion extracellular to periplasm | L-glutamate [extracellular space] <-> L-glutamate [periplasm] | several | - | - | -
GLUabcpp: L-glutamate transport via ABC system, periplasmatic | ATP [cytosol] + L-glutamate [periplasm] + Water [cytosol] -> ADP [cytosol] + L-glutamate [cytosol] + proton [cytosol] + hydrogenphosphate [cytosol] | several | 3.6.3.21 | - | -
GLUt2rpp: L-glutamate transport via proton symport, reversible, periplasmatic | L-glutamate [periplasm] + proton [periplasm] <-> L-glutamate [cytosol] + proton [cytosol] | several | - | - | -
r1144pp: Major Facilitator (Mfs) Tcdb:2.A.18.6.3, periplasmatic | L-glutamate [periplasm] + Sodium [periplasm] -> L-glutamate [cytosol] + Sodium [cytosol] | several | - | - | -
GLYASNtex: Glycyl-L-asparagine diffusion extracellular to periplasm | Glycyl-L-asparagine [extracellular space] <-> Glycyl-L-asparagine [periplasm] | several | - | - | -
GLYASNabcpp: Glycyl-L-asparagine transport via ABC system, periplasmatic | ATP [cytosol] + Glycyl-L-asparagine [periplasm] + Water [cytosol] -> ADP [cytosol] + Glycyl-L-asparagine [cytosol] + proton [cytosol] + hydrogenphosphate [cytosol] | several | - | - | -
GLYASPtex: Glycyl-L-aspartate diffusion extracellular to periplasm | Glycyl-L-aspartate [extracellular space] <-> Glycyl-L-aspartate [periplasm] | several | - | - | -
GLYASPabcpp: Glycyl-L-aspartate transport via ABC system, periplasmatic | ATP [cytosol] + Glycyl-L-aspartate [periplasm] + Water [cytosol] -> ADP [cytosol] + Glycyl-L-aspartate [cytosol] + proton [cytosol] + hydrogenphosphate [cytosol] | several | - | - | -
GLYBtex: glycine betaine diffusion extracellular to periplasm | glycine betaine [extracellular space] <-> glycine betaine [periplasm] | several | - | - | -
GLYBabcpp: Glycine betaine transport via ABC system, periplasmatic | ATP [cytosol] + glycine betaine [periplasm] + Water [cytosol] -> ADP [cytosol] + glycine betaine [cytosol] + proton [cytosol] + hydrogenphosphate [cytosol] | several | - | - | -
GLYC3Ptex: Glycerol 3-phosphate diffusion extracellular to periplasm | Glycerol 3-phosphate [extracellular space] <-> Glycerol 3-phosphate [periplasm] | several | - | - | -
GLYC3Pabcpp: sn-Glycerol 3-phosphate transport via ABC system, periplasmatic | ATP [cytosol] + Glycerol 3-phosphate [periplasm] + Water [cytosol] -> ADP [cytosol] + Glycerol 3-phosphate [cytosol] + proton [cytosol] + hydrogenphosphate [cytosol] | several | 3.6.3.20 | - | -
GLYC3Ptipp: glycerol-3-phosphate transport in via proton symport irreversible, periplasmatic | Glycerol 3-phosphate [periplasm] + proton [periplasm] -> Glycerol 3-phosphate [cytosol] + proton [cytosol] | several | - | - | -